AGORA2 Actinobacillus pleuropneumoniae serovar 2 str 4226: Glycerophospholipid metabolism (part 2 of 2)
Organism: Actinobacillus pleuropneumoniae serovar 2 str 4226
141 reactions and 45 genes.

75. anteisoheptadecanoyl-glycerol-3-phosphate O-acyltransferase (G3PATAI17), EC 2.3.1.15
   fa12coa,Anteiso-C17:0 CoA Anteisoheptadecanoyl-CoA + Glycerol 3-phosphate -> 1-anteisoheptadecanoyl-sn-glycerol 3-phosphate (14-methyl-hexadecanoyl, anteiso-C17) + Coenzyme A  (cytosol)
   Genes: (APP2_RS08535 or WP_005601933.1) or (APP2_RS09570 and APP2_RS03950)

76. anteisoheptadecanoyl-1-acylglycerol-3-phosphate O-acyltransferase (ACOAAGPATAI17), EC 2.3.1.51
   1-anteisoheptadecanoyl-sn-glycerol 3-phosphate (14-methyl-hexadecanoyl, anteiso-C17) + fa12coa,Anteiso-C17:0 CoA Anteisoheptadecanoyl-CoA -> Coenzyme A + 1,2-dianteisoheptadecanoyl-sn-glycerol 3-phosphate (14-methyl-hexadecanoyl, anteiso-C17)  (cytosol)
   Genes: WP_005602142.1 or APP2_RS06840

77. anteisoheptadecanoyl-phosphatidate cytidylyltransferase (DASYNAI17), EC 2.7.7.41
   CTP + proton + 1,2-dianteisoheptadecanoyl-sn-glycerol 3-phosphate (14-methyl-hexadecanoyl, anteiso-C17) -> CDP-1,2-dianteisoheptadecanoylglycerol (14-methyl-hexadecanoyl, anteiso-C17) + Diphosphate  (cytosol)
   Genes: DRF63_RS02210 [WP_005596459.1] or APP2_RS05035

78. anteisoheptadecanoyl-CDPdiacylglycerolsn-glycerol-3-phosphate 3-phosphatidyltransferase (PGSAAI17), EC 2.7.8.5
   CDP-1,2-dianteisoheptadecanoylglycerol (14-methyl-hexadecanoyl, anteiso-C17) + Glycerol 3-phosphate -> CMP + proton + Phosphatidylglycerophosphate (14-methyl-hexadecanoyl, anteiso-C17)  (cytosol)
   Genes: pgsA [WP_005618995.1] or APP2_RS04320

79. anteisoheptadecanoyl-Phosphatidylglycerophosphate phosphohydrolase (PGPPAI17), EC 3.1.3.27
   Water + Phosphatidylglycerophosphate (14-methyl-hexadecanoyl, anteiso-C17) -> Phosphatidylglycerol (14-methyl-hexadecanoyl, anteiso-C17) + hydrogenphosphate  (cytosol)
   Genes: (APP2_RS01780 or DRF63_RS01050 [WP_005595983.1]) or APP2_RS05055

80. anteisoheptadecanoyl-CDPdiacylglycerol-serine O-phosphatidyltransferase (PSSAAI17), EC 2.7.8.8
   CDP-1,2-dianteisoheptadecanoylglycerol (14-methyl-hexadecanoyl, anteiso-C17) + L-serine -> CMP + proton + Phosphatidylserine (14-methyl-hexadecanoyl, anteiso-C17)  (cytosol)
   Genes: APP2_RS00945

81. anteisoheptadecanoyl-phosphatidylserine decarboxylase (PSDAI17), EC 4.1.1.65
   proton + Phosphatidylserine (14-methyl-hexadecanoyl, anteiso-C17) -> Carbon dioxide + Phosphatidylethanolamine (14-methyl-hexadecanoyl, anteiso-C17)  (cytosol)
   Genes: APP2_RS11050

82. isotetradecanoyl-glycerol-3-phosphate O-acyltransferase (G3PATI14), EC 2.3.1.15
   Glycerol 3-phosphate + proton + fa1coa,Iso-C14:0 CoA Isotetradecanoyl-CoA -> 1-isotetradecanoyl-sn-glycerol 3-phosphate (12-methyl-tridecanoyl, iso-C14) + Coenzyme A  (cytosol)
   Genes: (WP_005601933.1 or APP2_RS08535) or (APP2_RS09570 and APP2_RS03950)

83. isotetradecanoyl-1-acylglycerol-3-phosphate O-acyltransferase (ACOAAGPATI14), EC 2.3.1.51
   1-isotetradecanoyl-sn-glycerol 3-phosphate (12-methyl-tridecanoyl, iso-C14) + fa1coa,Iso-C14:0 CoA Isotetradecanoyl-CoA -> Coenzyme A + proton + 1,2-diisotetradecanoyl-sn-glycerol 3-phosphate (12-methyl-tridecanoyl, iso-C14)  (cytosol)
   Genes: WP_005602142.1 or APP2_RS06840

84. isotetradecanoyl-phosphatidate cytidylyltransferase (DASYNI14), EC 2.7.7.41
   CTP + proton + 1,2-diisotetradecanoyl-sn-glycerol 3-phosphate (12-methyl-tridecanoyl, iso-C14) -> CDP-1,2-diisotetradecanoylglycerol (12-methyl-tridecanoyl, iso-C14) + Diphosphate  (cytosol)
   Genes: APP2_RS05035 or DRF63_RS02210 [WP_005596459.1]

85. isotetradecanoyl-CDPdiacylglycerolsn-glycerol-3-phosphate 3-phosphatidyltransferase (PGSAI14), EC 2.7.8.5
   CDP-1,2-diisotetradecanoylglycerol (12-methyl-tridecanoyl, iso-C14) + Glycerol 3-phosphate -> CMP + proton + Phosphatidylglycerophosphate (12-methyltridecanoyl, iso-C14)  (cytosol)
   Genes: APP2_RS04320 or pgsA [WP_005618995.1]

86. isotetradecanoyl-Phosphatidylglycerophosphate phosphohydrolase (PGPPI14), EC 3.1.3.27
   Water + Phosphatidylglycerophosphate (12-methyltridecanoyl, iso-C14) -> Phosphatidylglycerol (12-methyltridecanoyl, iso-C14) + hydrogenphosphate  (cytosol)
   Genes: (APP2_RS01780 or DRF63_RS01050 [WP_005595983.1]) or APP2_RS05055

87. isotetradecanoyl-CDPdiacylglycerol-serine O-phosphatidyltransferase (PSSAI14), EC 2.7.8.8
   CDP-1,2-diisotetradecanoylglycerol (12-methyl-tridecanoyl, iso-C14) + L-serine -> CMP + proton + Phosphatidylserine (12-methyl-tridecanoyl, iso-C14)  (cytosol)
   Genes: APP2_RS00945

88. isotetradecanoyl-phosphatidylserine decarboxylase (PSDI14), EC 4.1.1.65
   proton + Phosphatidylserine (12-methyl-tridecanoyl, iso-C14) -> Carbon dioxide + Phosphatidylethanolamine (12-methyl-tridecanoyl, iso-C14)  (cytosol)
   Genes: APP2_RS11050

89. isopentadecanoyl-glycerol-3-phosphate O-acyltransferase (G3PATI15), EC 2.3.1.15
   Glycerol 3-phosphate + proton + fa3coa,Iso-C15:0 CoA Isopentadecanoyl-CoA -> 1-isopentadecanoyl-sn-glycerol 3-phosphate (13-methyl-tetradecanoyl, iso-C15) + Coenzyme A  (cytosol)
   Genes: (APP2_RS08535 or WP_005601933.1) or (APP2_RS09570 and APP2_RS03950)

90. isopentadecanoyl-1-acylglycerol-3-phosphate O-acyltransferase (ACOAAGPATI15), EC 2.3.1.51
   1-isopentadecanoyl-sn-glycerol 3-phosphate (13-methyl-tetradecanoyl, iso-C15) + fa3coa,Iso-C15:0 CoA Isopentadecanoyl-CoA -> Coenzyme A + proton + 1,2-diisopentadecanoyl-sn-glycerol 3-phosphate (13-methyl-tetradecanoyl, iso-C15)  (cytosol)
   Genes: WP_005602142.1 or APP2_RS06840

91. isopentadecanoyl-phosphatidate cytidylyltransferase (DASYNI15), EC 2.7.7.41
   CTP + proton + 1,2-diisopentadecanoyl-sn-glycerol 3-phosphate (13-methyl-tetradecanoyl, iso-C15) -> CDP-1,2-diisopentadecanoylglycerol (13-methyl-tetradecanoyl, iso-C15) + Diphosphate  (cytosol)
   Genes: DRF63_RS02210 [WP_005596459.1] or APP2_RS05035

92. isopentadecanoyl-CDPdiacylglycerolsn-glycerol-3-phosphate 3-phosphatidyltransferase (PGSAI15), EC 2.7.8.5
   CDP-1,2-diisopentadecanoylglycerol (13-methyl-tetradecanoyl, iso-C15) + Glycerol 3-phosphate -> CMP + proton + Phosphatidylglycerophosphate (13-methyltetradecanoyl, iso-C15)  (cytosol)
   Genes: pgsA [WP_005618995.1] or APP2_RS04320

93. isopentadecanoyl-Phosphatidylglycerophosphate phosphohydrolase (PGPPI15), EC 3.1.3.27
   Water + Phosphatidylglycerophosphate (13-methyltetradecanoyl, iso-C15) -> Phosphatidylglycerol (13-methyltetradecanoyl, iso-C15) + hydrogenphosphate  (cytosol)
   Genes: (APP2_RS01780 or DRF63_RS01050 [WP_005595983.1]) or APP2_RS05055

94. isopentadecanoyl-CDPdiacylglycerol-serine O-phosphatidyltransferase (PSSAI15), EC 2.7.8.8
   CDP-1,2-diisopentadecanoylglycerol (13-methyl-tetradecanoyl, iso-C15) + L-serine -> CMP + proton + Phosphatidylserine (13-methyl-tetradecanoyl, iso-C15)  (cytosol)
   Genes: APP2_RS00945

95. isopentadecanoyl-phosphatidylserine decarboxylase (PSDI15), EC 4.1.1.65
   proton + Phosphatidylserine (13-methyl-tetradecanoyl, iso-C15) -> Carbon dioxide + Phosphatidylethanolamine (13-methyl-tetradecanoyl, iso-C15)  (cytosol)
   Genes: APP2_RS11050

96. isohexadecanoyl-glycerol-3-phosphate O-acyltransferase (G3PATI16), EC 2.3.1.15
   Glycerol 3-phosphate + proton + fa6coa,Iso-C16:0 CoA Isohexadecanoyl-CoA -> 1-isohexadecanoyl-sn-glycerol 3-phosphate (14-methyl-pentadecanoyl, iso-C16) + Coenzyme A  (cytosol)
   Genes: (WP_005601933.1 or APP2_RS08535) or (APP2_RS03950 and APP2_RS09570)

97. isohexadecanoyl-1-acylglycerol-3-phosphate O-acyltransferase (ACOAAGPATI16), EC 2.3.1.51
   1-isohexadecanoyl-sn-glycerol 3-phosphate (14-methyl-pentadecanoyl, iso-C16) + fa6coa,Iso-C16:0 CoA Isohexadecanoyl-CoA -> Coenzyme A + proton + 1,2-diisohexadecanoyl-sn-glycerol 3-phosphate (14-methyl-pentadecanoyl, iso-C16)  (cytosol)
   Genes: APP2_RS06840 or WP_005602142.1

98. isohexadecanoyl-phosphatidate cytidylyltransferase (DASYNI16), EC 2.7.7.41
   CTP + proton + 1,2-diisohexadecanoyl-sn-glycerol 3-phosphate (14-methyl-pentadecanoyl, iso-C16) -> CDP-1,2-diisohexadecanoylglycerol (14-methyl-pentadecanoyl, iso-C16) + Diphosphate  (cytosol)
   Genes: APP2_RS05035 or DRF63_RS02210 [WP_005596459.1]

99. isohexadecanoyl-CDPdiacylglycerolsn-glycerol-3-phosphate 3-phosphatidyltransferase (PGSAI16), EC 2.7.8.5
   CDP-1,2-diisohexadecanoylglycerol (14-methyl-pentadecanoyl, iso-C16) + Glycerol 3-phosphate -> CMP + proton + Phosphatidylglycerophosphate (14-methylpentadecanoyl, iso-C16)  (cytosol)
   Genes: APP2_RS04320 or pgsA [WP_005618995.1]

100. isohexadecanoyl-Phosphatidylglycerophosphate phosphohydrolase (PGPPI16), EC 3.1.3.27
   Water + Phosphatidylglycerophosphate (14-methylpentadecanoyl, iso-C16) -> Phosphatidylglycerol (14-methylpentadecanoyl, iso-C16) + hydrogenphosphate  (cytosol)
   Genes: (DRF63_RS01050 [WP_005595983.1] or APP2_RS01780) or APP2_RS05055

101. isohexadecanoyl-CDPdiacylglycerol-serine O-phosphatidyltransferase (PSSAI16), EC 2.7.8.8
   CDP-1,2-diisohexadecanoylglycerol (14-methyl-pentadecanoyl, iso-C16) + L-serine -> CMP + proton + Phosphatidylserine (14-methyl-pentadecanoyl, iso-C16)  (cytosol)
   Genes: APP2_RS00945

102. isohexadecanoyl-phosphatidylserine decarboxylase (PSDI16), EC 4.1.1.65
   proton + Phosphatidylserine (14-methyl-pentadecanoyl, iso-C16) -> Carbon dioxide + Phosphatidylethanolamine (14-methyl-pentadecanoyl, iso-C16)  (cytosol)
   Genes: APP2_RS11050

103. isoheptadecanoyl-glycerol-3-phosphate O-acyltransferase (G3PATI17), EC 2.3.1.15
   Glycerol 3-phosphate + fa11coa, Iso-C17:0 CoA Isoheptadecanoyl-CoA -> 1-isoheptadecanoyl-sn-glycerol 3-phosphate (15-methyl-hexadecanoyl, iso-C17) + Coenzyme A  (cytosol)
   Genes: (APP2_RS08535 or WP_005601933.1) or (APP2_RS03950 and APP2_RS09570)

104. isoheptadecanoyl-1-acylglycerol-3-phosphate O-acyltransferase (ACOAAGPATI17), EC 2.3.1.51
   1-isoheptadecanoyl-sn-glycerol 3-phosphate (15-methyl-hexadecanoyl, iso-C17) + fa11coa, Iso-C17:0 CoA Isoheptadecanoyl-CoA -> Coenzyme A + 1,2-diisoheptadecanoyl-sn-glycerol 3-phosphate (15-methyl-hexadecanoyl, iso-C17)  (cytosol)
   Genes: WP_005602142.1 or APP2_RS06840

105. isoheptadecanoyl-phosphatidate cytidylyltransferase (DASYNI17), EC 2.7.7.41
   CTP + proton + 1,2-diisoheptadecanoyl-sn-glycerol 3-phosphate (15-methyl-hexadecanoyl, iso-C17) -> CDP-1,2-diisoheptadecanoylglycerol (15-methyl-hexadecanoyl, iso-C17) + Diphosphate  (cytosol)
   Genes: DRF63_RS02210 [WP_005596459.1] or APP2_RS05035

106. isoheptadecanoyl-CDPdiacylglycerolsn-glycerol-3-phosphate 3-phosphatidyltransferase (PGSAI17), EC 2.7.8.5
   CDP-1,2-diisoheptadecanoylglycerol (15-methyl-hexadecanoyl, iso-C17) + Glycerol 3-phosphate -> CMP + proton + Phosphatidylglycerophosphate (15-methyl-hexadecanoyl, iso-C17)  (cytosol)
   Genes: APP2_RS04320 or pgsA [WP_005618995.1]

107. isoheptadecanoyl-Phosphatidylglycerophosphate phosphohydrolase (PGPPI17), EC 3.1.3.27
   Water + Phosphatidylglycerophosphate (15-methyl-hexadecanoyl, iso-C17) -> Phosphatidylglycerol (15-methyl-hexadecanoyl, iso-C17) + hydrogenphosphate  (cytosol)
   Genes: (APP2_RS01780 or DRF63_RS01050 [WP_005595983.1]) or APP2_RS05055

108. isoheptadecanoyl-CDPdiacylglycerol-serine O-phosphatidyltransferase (PSSAI17), EC 2.7.8.8
   CDP-1,2-diisoheptadecanoylglycerol (15-methyl-hexadecanoyl, iso-C17) + L-serine -> CMP + proton + Phosphatidylserine (15-methyl-hexadecanoyl, iso-C17)  (cytosol)
   Genes: APP2_RS00945

109. isoheptadecanoyl-phosphatidylserine decarboxylase (PSDI17), EC 4.1.1.65
   proton + Phosphatidylserine (15-methyl-hexadecanoyl, iso-C17) -> Carbon dioxide + Phosphatidylethanolamine (15-methyl-hexadecanoyl, iso-C17)  (cytosol)
   Genes: APP2_RS11050

110. glycerol-3-phosphate cytidylyltransferase (G3PCT), EC 2.7.7.39
   CTP + Glycerol 3-phosphate + proton -> CDPglycerol + Diphosphate  (cytosol)
   Genes: WP_005602292.1 or APP2_RS09390

111. Glycerol-3-Phosphate Dehydrogenase (NAD) (G3PD1), EC 1.1.1.94
   Glycerol 3-phosphate + Nicotinamide adenine dinucleotide <-> Dihydroxyacetone phosphate + proton + Nicotinamide adenine dinucleotide - reduced  (cytosol)
   Genes: APP2_RS06950 or APP2_RS06950

112. Alkaline Phosphatase (ALKP), EC 3.1.3.1
   Dihydroxyacetone phosphate + Water -> glycerone + hydrogenphosphate  (cytosol)
   Genes: APP2_RS03415 or WP_005600976.1

113. glycerol-3-phosphate dehydrogenase (NADP) (G3PD2), EC 1.1.1.94
   Glycerol 3-phosphate + Nicotinamide adenine dinucleotide phosphate -> Dihydroxyacetone phosphate + proton + Nicotinamide adenine dinucleotide phosphate - reduced  (cytosol)
   Genes: APP2_RS06950 or APP2_RS06950

114. glycerol-3-phosphate dehydrogenase (ubiquinone-8) (G3PD5), EC 1.1.99.5
   Glycerol 3-phosphate + Ubiquinone-8 -> Dihydroxyacetone phosphate + Ubiquinol-8  (cytosol)
   Genes: WP_005602176.1

115. glycerol-3-phosphate dehydrogenase (menaquinone-8) (G3PD6), EC 1.1.99.5
   Glycerol 3-phosphate + Menaquinone 8 -> Dihydroxyacetone phosphate + Menaquinol 8  (cytosol)
   Genes: APP2_RS04865 and (APP2_RS04870 or WP_005600486.1)

116. glycerol-3-phosphate dehydrogenase (demethylmenaquinone-8) (G3PD7), EC 1.1.99.5
   2-Demethylmenaquinone 8 + Glycerol 3-phosphate -> 2-Demethylmenaquinol 8 + Dihydroxyacetone phosphate  (cytosol)
   Genes: APP2_RS04865 and (WP_005600486.1 or APP2_RS04870)

117. glycerol 3 phosphate dehydrogenase FAD irreversible (G3PD8i)
   Flavin adenine dinucleotide oxidized + Glycerol 3-phosphate -> Dihydroxyacetone phosphate + Flavin adenine dinucleotide reduced  (cytosol)
   Genes: (APP2_RS04870 or WP_005600486.1) or APP2_RS04865 or WP_005602176.1

118. Phosphatidylserine syntase (n-C18:0) (PSSA180), EC 2.7.8.8
   CDP-1,2-dioctadecanoylglycerol + L-serine -> CMP + proton + phosphatidylserine (dioctadecanoyl, n-C18:0)  (cytosol)
   Genes: APP2_RS00945

119. Phosphatidylserine decarboxylase (n-C18:0) (PSD180), EC 4.1.1.65
   proton + phosphatidylserine (dioctadecanoyl, n-C18:0) -> Carbon dioxide + phosphatidylethanolamine (dioctadecanoyl, n-C18:0)  (cytosol)
   Genes: APP2_RS11050

120. N-Acyl-L-amino-acid amidohydrolase (ALAAH)
   N-Acyl-L-amino acid + Water <-> R total + proton + L-2-Amino acid  (cytosol)
   Genes: WP_005619050.1

121. 6-carboxyhexanoate-CoA ligase (CHCOAL), EC 6.2.1.14
   ATP + Coenzyme A + Pimelate -> AMP + Pimeloyl-CoA + Diphosphate  (cytosol)

122. diacylglycerol kinase (n-C12:0) (DAGK120), EC 2.7.1.107
   1,2-Diacyl-sn-glycerol (didodecanoyl, n-C12:0) + ATP -> ADP + proton + 1,2-didodecanoyl-sn-glycerol 3-phosphate  (cytosol)
   Genes: APP2_RS03290 or folA [WP_005597400.1] or DRF63_RS04090 [WP_005597201.1]

123. diacylglycerol kinase (n-C14:0) (DAGK140), EC 2.7.1.107
   1,2-Diacyl-sn-glycerol (ditetradecanoyl, n-C14:0) + ATP -> ADP + proton + 1,2-ditetradecanoyl-sn-glycerol 3-phosphate  (cytosol)
   Genes: folA [WP_005597400.1] or APP2_RS03290 or DRF63_RS04090 [WP_005597201.1]

124. diacylglycerol kinase (n-C14:1) (DAGK141), EC 2.7.1.107
   1,2-Diacyl-sn-glycerol (ditetradec-7-enoyl, n-C14:1) + ATP -> ADP + proton + 1,2-ditetradec-7-enoyl-sn-glycerol 3-phosphate  (cytosol)
   Genes: DRF63_RS04090 [WP_005597201.1] or folA [WP_005597400.1] or APP2_RS03290

125. diacylglycerol kinase (n-C16:0) (DAGK160), EC 2.7.1.107
   1,2-Diacyl-sn-glycerol (dihexadecanoyl, n-C16:0) + ATP -> ADP + proton + 1,2-dihexadecanoyl-sn-glycerol 3-phosphate  (cytosol)
   Genes: APP2_RS03290 or folA [WP_005597400.1] or DRF63_RS04090 [WP_005597201.1]

126. diacylglycerol kinase (n-C16:1) (DAGK161), EC 2.7.1.107
   1,2-Diacyl-sn-glycerol (dihexadec-9-enoyl, n-C16:1) + ATP -> ADP + proton + 1,2-dihexadec-9-enoyl-sn-glycerol 3-phosphate  (cytosol)
   Genes: DRF63_RS04090 [WP_005597201.1] or folA [WP_005597400.1] or APP2_RS03290

127. diacylglycerol kinase (n-C18:0) (DAGK180), EC 2.7.1.107
   1,2-Diacyl-sn-glycerol (dioctadecanoyl, n-C18:0) + ATP -> ADP + proton + 1,2-dioctadecanoyl-sn-glycerol 3-phosphate  (cytosol)
   Genes: folA [WP_005597400.1] or APP2_RS03290 or DRF63_RS04090 [WP_005597201.1]

128. diacylglycerol kinase (n-C18:1) (DAGK181), EC 2.7.1.107
   1,2-Diacyl-sn-glycerol (dioctadec-11-enoyl, n-C18:1) + ATP -> ADP + proton + 1,2-dioctadec-11-enoyl-sn-glycerol 3-phosphate  (cytosol)
   Genes: DRF63_RS04090 [WP_005597201.1] or folA [WP_005597400.1] or APP2_RS03290

129. Glycerophosphodiester Phosphodiesterase (Glycerophosphocholine) (GPDDA1), EC 3.1.4.2, 3.1.4.46
   sn-Glycero-3-phosphocholine + Water -> Choline + Glycerol 3-phosphate + proton  (cytosol)
   Genes: glpQ [WP_005596381.1] or APP2_RS04860

130. Choline dehydrogenase (NADP) (CHOLDH)
   Choline + Nicotinamide adenine dinucleotide phosphate <-> betaine aldehyde + proton + Nicotinamide adenine dinucleotide phosphate - reduced  (cytosol)
   Genes: APP2_RS00275 or APP2_RS10090

131. Glycerophosphodiester phosphodiesterase (Glycerophosphoethanolamine) (GPDDA2), EC 3.1.4.46
   sn-Glycero-3-phosphoethanolamine + Water -> Ethanolamine + Glycerol 3-phosphate + proton  (cytosol)
   Genes: glpQ [WP_005596381.1] or APP2_RS04860

132. Glycerophosphodiester phosphodiesterase (Glycerophosphoglycerol) (GPDDA4), EC 3.1.4.46
   Glycerophosphoglycerol + Water -> Glycerol 3-phosphate + Glycerol + proton  (cytosol)
   Genes: glpQ [WP_005596381.1] or APP2_RS04860

133. Phosphatidylcholine:Sterol O-Acyltransferase (HMR_0634), EC 2.3.1.43
   cholesterol + Phosphatidylcholine -> lysophosphatidylcholine + cholesterol ester  (cytosol)
   Genes: APP2_RS06780 or WP_005601277.1

134. Lysolecithin 2,3-acylmutase (LPCHOL23AM)
   2-Acyl-Sn-Glycero-3-Phosphocholine <-> lysophosphatidylcholine  (cytosol)
   Genes: APP2_RS04045 or WP_005602093.1 or APP2_RS02810

135. anteisoheptadecanoyl-Diacylglycerol kinase (IAHDGK), EC 2.7.1.107
   1,2-Dianteisoheptadecanoyl-sn-glycerol + ATP -> ADP + proton + 1,2-dianteisoheptadecanoyl-sn-glycerol 3-phosphate (14-methyl-hexadecanoyl, anteiso-C17)  (cytosol)
   Genes: DRF63_RS04090 [WP_005597201.1] or APP2_RS03290 or folA [WP_005597400.1]

136. anteisopentadecanoyl-Diacylglycerol kinase (IAPDGK), EC 2.7.1.107
   1,2-Dianteisopentadecanoyl-sn-glycerol + ATP -> ADP + proton + 1,2-dianteisopentadecanoyl-sn-glycerol 3-phosphate (12-methyl-tetradecanoyl, anteiso-C15)  (cytosol)
   Genes: DRF63_RS04090 [WP_005597201.1] or folA [WP_005597400.1] or APP2_RS03290

137. isoheptadecanoyl-Diacylglycerol kinase (IHDGK), EC 2.7.1.107
   1,2-Diisoheptadecanoyl-sn-glycerol + ATP -> ADP + proton + 1,2-diisoheptadecanoyl-sn-glycerol 3-phosphate (15-methyl-hexadecanoyl, iso-C17)  (cytosol)
   Genes: APP2_RS03290 or folA [WP_005597400.1] or DRF63_RS04090 [WP_005597201.1]

138. isohexadecanoyl-Diacylglycerol kinase (IHXDGK), EC 2.7.1.107
   1,2-Diisohexadecanoyl-sn-glycerol + ATP -> ADP + proton + 1,2-diisohexadecanoyl-sn-glycerol 3-phosphate (14-methyl-pentadecanoyl, iso-C16)  (cytosol)
   Genes: DRF63_RS04090 [WP_005597201.1] or folA [WP_005597400.1] or APP2_RS03290

139. isopentadecanoyl-Diacylglycerol kinase (IPDGK), EC 2.7.1.107
   1,2-Diisopentadecanoyl-sn-glycerol + ATP -> ADP + proton + 1,2-diisopentadecanoyl-sn-glycerol 3-phosphate (13-methyl-tetradecanoyl, iso-C15)  (cytosol)
   Genes: DRF63_RS04090 [WP_005597201.1] or APP2_RS03290 or folA [WP_005597400.1]

140. isotetradecanoyl-Diacylglycerol kinase (ITDGK), EC 2.7.1.107
   1,2-Diisotetradecanoyl-sn-glycerol + ATP -> ADP + proton + 1,2-diisotetradecanoyl-sn-glycerol 3-phosphate (12-methyl-tridecanoyl, iso-C14)  (cytosol)
   Genes: APP2_RS03290 or folA [WP_005597400.1] or DRF63_RS04090 [WP_005597201.1]

141. CTP:N-methylethanolamine-phosphate cytidylyltransferase (MEAPCT)
   N-methylethanolaminium phosphate(1-) + CTP + proton <-> CDP-N-methylethanolamine + Diphosphate  (cytosol)
   Genes: APP2_RS03105 or WP_005601068.1